Pathway: Carbon metabolism - Sphingobacterium zhuxiongii
KEGG pathway sphe01200
Organism: Sphingobacterium zhuxiongii (Prokaryotes > Bacteria > Bacteroidota > Sphingobacterium)
Derived from the reference map by orthology, which does not show that the pathway is active here.
Class: Pathway map

[Citrate cycle (TCA cycle, Krebs cycle) (module M00009, complete in this genome)]
Step 1: Acetyl-CoA + Oxaloacetate <=> Citrate. Citrate + CoA <=> Acetyl-CoA + H2O + Oxaloacetate (R00351, EC 2.3.3.1, 2.3.3.5). Catalysed by citrate synthase: GFH32_03690; 2-methylcitrate synthase: prpC (GFH32_08100).
Step 2: Citrate => Isocitrate. Citrate <=> cis-Aconitate + H2O (R01325, EC 4.2.1.3). Catalysed by aconitate hydratase: GFH32_10820. Then: Isocitrate <=> cis-Aconitate + H2O (R01900, EC 4.2.1.3). Catalysed by aconitate hydratase: GFH32_10820. Alternatively: Citrate <=> Isocitrate (R01324, EC 4.2.1.3). Catalysed by aconitate hydratase: GFH32_10820.
Step 3: Isocitrate => 2-Oxoglutarate. Isocitrate + NADP+ <=> Oxalosuccinate + NADPH + H+ (R01899, EC 1.1.1.42). Catalysed by isocitrate dehydrogenase: GFH32_09445, GFH32_10395. Then: Oxalosuccinate <=> 2-Oxoglutarate + CO2 (R00268, EC 1.1.1.42). Catalysed by isocitrate dehydrogenase: GFH32_09445, GFH32_10395. Alternatively: Isocitrate + NADP+ <=> 2-Oxoglutarate + CO2 + NADPH + H+ (R00267, EC 1.1.1.42). Catalysed by isocitrate dehydrogenase: GFH32_09445, GFH32_10395.
Step 4: 2-Oxoglutarate + Enzyme N6-(lipoyl)lysine => [Dihydrolipoyllysine-residue succinyltransferase] S-succinyldihydrolipoyllysine. 2-Oxoglutarate + Thiamin diphosphate <=> 3-Carboxy-1-hydroxypropyl-ThPP + CO2 (R00621, EC 1.2.4.2). Catalysed by 2-oxoglutarate dehydrogenase E1 component: GFH32_05085. Then: 3-Carboxy-1-hydroxypropyl-ThPP + Enzyme N6-(lipoyl)lysine <=> [Dihydrolipoyllysine-residue succinyltransferase] S-succinyldihydrolipoyllysine + Thiamin diphosphate (R03316, EC 1.2.4.2). Catalysed by 2-oxoglutarate dehydrogenase E1 component: GFH32_05085. Alternatively: 2-Oxoglutarate + Enzyme N6-(lipoyl)lysine <=> [Dihydrolipoyllysine-residue succinyltransferase] S-succinyldihydrolipoyllysine + CO2 (R01700, EC 1.2.4.2). Catalysed by 2-oxoglutarate dehydrogenase E1 component: GFH32_05085.
Step 5: [Dihydrolipoyllysine-residue succinyltransferase] S-succinyldihydrolipoyllysine => Succinyl-CoA + Enzyme N6-(dihydrolipoyl)lysine. Succinyl-CoA + Enzyme N6-(dihydrolipoyl)lysine <=> CoA + [Dihydrolipoyllysine-residue succinyltransferase] S-succinyldihydrolipoyllysine (R02570, EC 2.3.1.61). Catalysed by 2-oxoglutarate dehydrogenase E2 component (dihydrolipoamide succinyltransferase): GFH32_04150, odhB (GFH32_05080).
Step 6: Enzyme N6-(dihydrolipoyl)lysine => Enzyme N6-(lipoyl)lysine. Enzyme N6-(dihydrolipoyl)lysine + NAD+ <=> Enzyme N6-(lipoyl)lysine + NADH + H+ (R07618, EC 1.8.1.4). Catalysed by dihydrolipoyl dehydrogenase: lpdA (GFH32_02860), lpdA (GFH32_02875).
Step 7: Succinyl-CoA <=> Succinate. ATP + Succinate + CoA <=> ADP + Orthophosphate + Succinyl-CoA (R00405, EC 6.2.1.5). Catalysed by succinyl-CoA synthetase alpha subunit: sucD (GFH32_03995); succinyl-CoA synthetase beta subunit: sucC (GFH32_15515). Alternatively: Succinyl-CoA + Acetate <=> Acetyl-CoA + Succinate (R10343, EC 2.8.3.18). Catalysed by succinyl-CoA:acetate CoA-transferase: GFH32_04020.
Step 8: Succinate <=> Fumarate. Quinone + Succinate <=> Hydroquinone + Fumarate (R02164, EC 1.3.5.1). Catalysed by succinate dehydrogenase flavoprotein subunit: sdhA (GFH32_15035); succinate dehydrogenase iron-sulfur subunit: GFH32_15040; succinate dehydrogenase cytochrome b subunit: GFH32_15030.
Step 9: Fumarate <=> (S)-Malate. (S)-Malate <=> Fumarate + H2O (R01082, EC 4.2.1.2). Catalysed by fumarate hydratase, class II: fumC (GFH32_15680).
Step 10: (S)-Malate => Oxaloacetate. (S)-Malate + NAD+ <=> Oxaloacetate + NADH + H+ (R00342, EC 1.1.1.37). Catalysed by malate dehydrogenase: GFH32_12690. Alternatively: (S)-Malate + Quinone <=> Oxaloacetate + Hydroquinone (R00361, EC 1.1.5.4). Catalysed by malate dehydrogenase (quinone): GFH32_06770.

[Glycolysis, core module involving three-carbon compounds (module M00002, complete in this genome)]
Step 1: Glycerone phosphate <=> D-Glyceraldehyde 3-phosphate. D-Glyceraldehyde 3-phosphate <=> Glycerone phosphate (R01015, EC 5.3.1.1). Catalysed by triosephosphate isomerase (TIM): GFH32_09400.
Step 2: D-Glyceraldehyde 3-phosphate <=> 3-Phospho-D-glyceroyl phosphate. D-Glyceraldehyde 3-phosphate + Orthophosphate + NAD+ <=> 3-Phospho-D-glyceroyl phosphate + NADH + H+ (R01061, EC 1.2.1.12). Catalysed by glyceraldehyde 3-phosphate dehydrogenase (phosphorylating): gap (GFH32_05300), gap (GFH32_05815), GFH32_16560.
Step 3: 3-Phospho-D-glyceroyl phosphate <=> 3-Phospho-D-glycerate. ATP + 3-Phospho-D-glycerate <=> ADP + 3-Phospho-D-glyceroyl phosphate (R01512, EC 2.7.2.3). Catalysed by phosphoglycerate kinase: pgk (GFH32_04645).
Step 4: 3-Phospho-D-glycerate <=> 2-Phospho-D-glycerate. 2-Phospho-D-glycerate <=> 3-Phospho-D-glycerate (R01518, EC 5.4.2.12). Catalysed by 2,3-bisphosphoglycerate-independent phosphoglycerate mutase: GFH32_06530.
Step 5: 2-Phospho-D-glycerate <=> Phosphoenolpyruvate. 2-Phospho-D-glycerate <=> Phosphoenolpyruvate + H2O (R00658, EC 4.2.1.11). Catalysed by enolase 1/2/3: GFH32_13375.
Step 6: Phosphoenolpyruvate => Pyruvate. ATP + Pyruvate <=> ADP + Phosphoenolpyruvate (R00200, EC 2.7.1.40). Catalysed by pyruvate kinase: pyk (GFH32_15365).

[Methylcitrate cycle (module M00982, complete in this genome)]
Step 1: Oxaloacetate + Propanoyl-CoA <=> 2-Methylcitrate. 2-Methylcitrate + CoA <=> Propanoyl-CoA + Oxaloacetate + H2O (R00931, EC 2.3.3.5). Catalysed by 2-methylcitrate synthase: prpC.
Step 2: 2-Methylcitrate => 2-Methyl-trans-aconitate. Reaction R11263. No gene is listed for this step.
Step 3: 2-Methyl-trans-aconitate => (Z)-But-2-ene-1,2,3-tricarboxylate. Reaction R11264. No gene is listed for this step.
  Alternative to steps 2-3: 2-Methylcitrate => (Z)-But-2-ene-1,2,3-tricarboxylate. 2-Methylcitrate <=> (Z)-But-2-ene-1,2,3-tricarboxylate + H2O (R04424, EC 4.2.1.79). Catalysed by 2-methylcitrate dehydratase: GFH32_08095.
Step 4: (Z)-But-2-ene-1,2,3-tricarboxylate <=> (2S,3R)-3-Hydroxybutane-1,2,3-tricarboxylate. (2S,3R)-3-Hydroxybutane-1,2,3-tricarboxylate <=> (Z)-But-2-ene-1,2,3-tricarboxylate + H2O (R04425, EC 4.2.1.99). Catalysed by aconitate hydratase A / 2-methylisocitrate dehydratase: GFH32_10820.
Step 5: (2S,3R)-3-Hydroxybutane-1,2,3-tricarboxylate <=> Succinate. (2S,3R)-3-Hydroxybutane-1,2,3-tricarboxylate <=> Pyruvate + Succinate (R00409, EC 4.1.3.30). Catalysed by methylisocitrate lyase: prpB (GFH32_08105).
Step 6: Succinate <=> Fumarate. Reaction R02164 (sdhA, GFH32_15040, GFH32_15030), as in step 8 of module M00009.
Step 7: Fumarate <=> (S)-Malate. Reaction R01082 (fumC), as in step 9 of module M00009.
Step 8: (S)-Malate => Oxaloacetate. Reaction R00342 (GFH32_12690), as in step 10 of module M00009. Alternatively: Reaction R00361 (GFH32_06770), as in step 10 of module M00009.

[Pentose phosphate pathway, non-oxidative phase, fructose-6P => ribose-5P (module M00007, complete in this genome)]
Step 1: D-Fructose 6-phosphate + D-Glyceraldehyde 3-phosphate <=> D-Erythrose 4-phosphate + D-Xylulose 5-phosphate (R01067, EC 2.2.1.1). Catalysed by transketolase: GFH32_13990, GFH32_13995.
Step 2: D-Erythrose 4-phosphate + D-Fructose 6-phosphate <=> Sedoheptulose 7-phosphate + D-Glyceraldehyde 3-phosphate. Sedoheptulose 7-phosphate + D-Glyceraldehyde 3-phosphate <=> D-Erythrose 4-phosphate + D-Fructose 6-phosphate (R08575, EC 2.2.1.2). Catalysed by transaldolase: fsa (GFH32_12705).
Step 3: Sedoheptulose 7-phosphate + D-Glyceraldehyde 3-phosphate <=> D-Ribose 5-phosphate + D-Xylulose 5-phosphate (R01641, EC 2.2.1.1). Catalysed by transketolase: GFH32_13990, GFH32_13995.
Step 4: D-Xylulose 5-phosphate <=> D-Ribulose 5-phosphate. D-Ribulose 5-phosphate <=> D-Xylulose 5-phosphate (R01529, EC 5.1.3.1). Catalysed by ribulose-phosphate 3-epimerase: GFH32_10825.
Step 5: D-Ribulose 5-phosphate <=> D-Ribose 5-phosphate. D-Ribose 5-phosphate <=> D-Ribulose 5-phosphate (R01056, EC 5.3.1.6). Catalysed by ribose 5-phosphate isomerase B: rpiB (GFH32_03430).

[Glycine cleavage system (module M00621, complete in this genome)]
Step 1: Glycine + Lipoylprotein <=> [Protein]-S8-aminomethyldihydrolipoyllysine + CO2 (R03425, EC 1.4.4.2). Catalysed by glycine cleavage system P protein (glycine dehydrogenase): gcvP (GFH32_00225).
Step 2: [Protein]-S8-aminomethyldihydrolipoyllysine + Tetrahydrofolate <=> Dihydrolipoylprotein + 5,10-Methylenetetrahydrofolate + Ammonia (R04125, EC 2.1.2.10). Catalysed by glycine cleavage system T protein (aminomethyltransferase): gcvT (GFH32_00145).
Step 3: Dihydrolipoylprotein => Lipoylprotein. Dihydrolipoylprotein + NAD+ <=> Lipoylprotein + NADH + H+ (R03815, EC 1.8.1.4). Catalysed by dihydrolipoyl dehydrogenase: lpdA.
Step 4: From the substrate of step 2: Glycine + Tetrahydrofolate => Ammonia + 5,10-Methylenetetrahydrofolate. Glycine + Tetrahydrofolate + NAD+ <=> 5,10-Methylenetetrahydrofolate + Ammonia + CO2 + NADH + H+ (R01221, EC 1.4.1.27). Catalysed by glycine cleavage system P protein (glycine dehydrogenase): gcvP; dihydrolipoyl dehydrogenase: lpdA; glycine cleavage system T protein (aminomethyltransferase): gcvT; glycine cleavage system H protein: gcvH (GFH32_18030).

[Cysteine biosynthesis, serine => cysteine (module M00021, complete in this genome)]
Step 1: L-Serine => O-Acetyl-L-serine. L-Serine + Acetyl-CoA <=> O-Acetyl-L-serine + CoA (R00586, EC 2.3.1.30). Catalysed by serine O-acetyltransferase: GFH32_04070, GFH32_17220.
Step 2: O-Acetyl-L-serine + Hydrogen sulfide => L-Cysteine. O-Acetyl-L-serine + Hydrogen sulfide <=> L-Cysteine + Acetate (R00897, EC 2.5.1.47). Catalysed by cysteine synthase: GFH32_12790.

[Reductive pentose phosphate cycle (Calvin cycle) (module M00165, partly present)]
Step 1: CO2 + D-Ribulose 1,5-bisphosphate => 3-Phospho-D-glycerate. Reaction R00024. No gene is listed for this step.
Step 2: 3-Phospho-D-glycerate <=> 3-Phospho-D-glyceroyl phosphate. Reaction R01512 (pgk), as in step 3 of module M00002.
Step 3: 3-Phospho-D-glyceroyl phosphate <=> D-Glyceraldehyde 3-phosphate. Reaction R01061 (gap, GFH32_16560), as in step 2 of module M00002.
Step 4: D-Glyceraldehyde 3-phosphate <=> Glycerone phosphate. Reaction R01015 (GFH32_09400), as in step 1 of module M00002.
Step 5: D-Glyceraldehyde 3-phosphate + Glycerone phosphate <=> D-Fructose 1,6-bisphosphate. D-Fructose 1,6-bisphosphate <=> Glycerone phosphate + D-Glyceraldehyde 3-phosphate (R01068, EC 4.1.2.13). Catalysed by fructose-bisphosphate aldolase, class II: fbaA (GFH32_06960).
Step 6: D-Fructose 1,6-bisphosphate => D-Fructose 6-phosphate. D-Fructose 1,6-bisphosphate + H2O <=> D-Fructose 6-phosphate + Orthophosphate (R00762, EC 3.1.3.11). Catalysed by fructose-1,6-bisphosphatase I: GFH32_11425.
Step 7: D-Fructose 6-phosphate + D-Glyceraldehyde 3-phosphate <=> D-Erythrose 4-phosphate + D-Xylulose 5-phosphate. Reaction R01067 (GFH32_13990, GFH32_13995), as in step 1 of module M00007.
Step 8: D-Erythrose 4-phosphate + Glycerone phosphate => Sedoheptulose 1,7-bisphosphate. Sedoheptulose 1,7-bisphosphate <=> Glycerone phosphate + D-Erythrose 4-phosphate (R01829, EC 4.1.2.13). Catalysed by fructose-bisphosphate aldolase, class II: fbaA.
Step 9: From the product of step 7: D-Erythrose 4-phosphate + D-Fructose 6-phosphate <=> Sedoheptulose 7-phosphate + D-Glyceraldehyde 3-phosphate. Reaction R08575 (fsa), as in step 2 of module M00007.
Step 10: From the product of step 8: Sedoheptulose 1,7-bisphosphate => Sedoheptulose 7-phosphate. Reaction R01845. No gene is listed for this step.
Step 11: Sedoheptulose 7-phosphate + D-Glyceraldehyde 3-phosphate <=> D-Ribose 5-phosphate + D-Xylulose 5-phosphate. Reaction R01641 (GFH32_13990, GFH32_13995), as in step 3 of module M00007.
Step 12: D-Ribose 5-phosphate <=> D-Ribulose 5-phosphate. Reaction R01056 (rpiB), as in step 5 of module M00007.
Step 13: From the product of step 11: D-Xylulose 5-phosphate <=> D-Ribulose 5-phosphate. Reaction R01529 (GFH32_10825), as in step 4 of module M00007.
Step 14: D-Ribulose 5-phosphate => D-Ribulose 1,5-bisphosphate. Reaction R01523. No gene is listed for this step.

[Glycolysis (Embden-Meyerhof pathway), glucose => pyruvate (module M00001, partly present)]
Step 1: alpha-D-Glucose => alpha-D-Glucose 6-phosphate. Reaction R01786 or R02189 or R09085. No gene is listed for this step.
Step 2: alpha-D-Glucose 6-phosphate <=> D-Fructose 6-phosphate (R13199, EC 5.3.1.9). Catalysed by glucose-6-phosphate isomerase: GFH32_17340.
Step 3: D-Fructose 6-phosphate => D-Fructose 1,6-bisphosphate. ATP + D-Fructose 6-phosphate <=> ADP + D-Fructose 1,6-bisphosphate (R00756, EC 2.7.1.11). Catalysed by 6-phosphofructokinase 1: pfkA (GFH32_01375), pfkA (GFH32_05310).
Step 4: D-Fructose 1,6-bisphosphate <=> Glycerone phosphate + D-Glyceraldehyde 3-phosphate. Reaction R01068 (fbaA), as in step 5 of module M00165.
Step 5: Glycerone phosphate <=> D-Glyceraldehyde 3-phosphate. Reaction R01015 (GFH32_09400), as in step 1 of module M00002.
Step 6: D-Glyceraldehyde 3-phosphate <=> 3-Phospho-D-glyceroyl phosphate. Reaction R01061 (gap, GFH32_16560), as in step 2 of module M00002.
Step 7: 3-Phospho-D-glyceroyl phosphate <=> 3-Phospho-D-glycerate. Reaction R01512 (pgk), as in step 3 of module M00002.
Step 8: 3-Phospho-D-glycerate <=> 2-Phospho-D-glycerate. Reaction R01518 (GFH32_06530), as in step 4 of module M00002.
Step 9: 2-Phospho-D-glycerate <=> Phosphoenolpyruvate. Reaction R00658 (GFH32_13375), as in step 5 of module M00002.
Step 10: Phosphoenolpyruvate => Pyruvate. Reaction R00200 (pyk), as in step 6 of module M00002.

[Semi-phosphorylative Entner-Doudoroff pathway, gluconate => glycerate-3P (module M00308, partly present)]
Step 1: D-Gluconic acid => 2-Dehydro-3-deoxy-D-gluconate. Reaction R01538. No gene is listed for this step.
Step 2: 2-Dehydro-3-deoxy-D-gluconate => 2-Dehydro-3-deoxy-6-phospho-D-gluconate. ATP + 2-Dehydro-3-deoxy-D-gluconate <=> ADP + 2-Dehydro-3-deoxy-6-phospho-D-gluconate (R01541, EC 2.7.1.45). Catalysed by 2-dehydro-3-deoxygluconokinase: GFH32_03630.
Step 3: 2-Dehydro-3-deoxy-6-phospho-D-gluconate <=> D-Glyceraldehyde 3-phosphate + Pyruvate (R05605, EC 4.1.2.14). Catalysed by 2-dehydro-3-deoxyphosphogluconate aldolase / (4S)-4-hydroxy-2-oxoglutarate aldolase: GFH32_03625.
Step 4: D-Glyceraldehyde 3-phosphate <=> 3-Phospho-D-glyceroyl phosphate. Reaction R01061 (gap, GFH32_16560), as in step 2 of module M00002.
Step 5: 3-Phospho-D-glyceroyl phosphate <=> 3-Phospho-D-glycerate. Reaction R01512 (pgk), as in step 3 of module M00002.

[Serine biosynthesis, glycerate-3P => serine (module M00020, partly present)]
Step 1: 3-Phospho-D-glycerate => 3-Phosphonooxypyruvate. 3-Phospho-D-glycerate + NAD+ <=> 3-Phosphonooxypyruvate + NADH + H+ (R01513, EC 1.1.1.95). Catalysed by D-3-phosphoglycerate dehydrogenase / 2-oxoglutarate reductase: GFH32_02565, GFH32_08165, GFH32_13500, GFH32_16090.
Step 2: 3-Phosphonooxypyruvate => O-Phospho-L-serine. O-Phospho-L-serine + 2-Oxoglutarate <=> 3-Phosphonooxypyruvate + L-Glutamate (R04173, EC 2.6.1.52). Catalysed by phosphoserine aminotransferase: serC (GFH32_08160).
Step 3: O-Phospho-L-serine => L-Serine. Reaction R00582. No gene is listed for this step.

[C4-dicarboxylic acid cycle, phosphoenolpyruvate carboxykinase type (module M00170, partly present)]
Step 1: Phosphoenolpyruvate => Oxaloacetate. Orthophosphate + Oxaloacetate <=> H2O + Phosphoenolpyruvate + CO2 (R00345, EC 4.1.1.31). Catalysed by phosphoenolpyruvate carboxylase: GFH32_04710.
Step 2: Oxaloacetate <=> L-Aspartate. Reaction R00355. No gene is listed for this step.
Step 3: L-Aspartate <=> Oxaloacetate. Reaction R00355. No gene is listed for this step.
Step 4: Oxaloacetate => Phosphoenolpyruvate. ATP + Oxaloacetate <=> ADP + Phosphoenolpyruvate + CO2 (R00341, EC 4.1.1.49). Catalysed by phosphoenolpyruvate carboxykinase (ATP): pckA (GFH32_05895), pckA (GFH32_11430).

[Further reactions]
  Acetyl-CoA => Malonyl-CoA. ATP + Acetyl-CoA + HCO3- <=> ADP + Orthophosphate + Malonyl-CoA (R00742, EC 6.4.1.2). Catalysed by acetyl-CoA carboxylase, biotin carboxylase subunit: accC (GFH32_03440); acetyl-CoA carboxylase carboxyl transferase subunit alpha: GFH32_10375; acetyl-CoA carboxylase carboxyl transferase subunit beta: GFH32_02435; acetyl-CoA carboxylase biotin carboxyl carrier protein: accB (GFH32_03445).
  3-Hydroxypropionyl-CoA => Propenoyl-CoA. 3-Hydroxypropionyl-CoA <=> Propenoyl-CoA + H2O (R03045, EC 4.2.1.17). Catalysed by 3-hydroxyacyl-CoA dehydrogenase / enoyl-CoA hydratase / 3-hydroxybutyryl-CoA epimerase: GFH32_10895.
  Crotonoyl-CoA <=> (S)-3-Hydroxybutanoyl-CoA. (S)-3-Hydroxybutanoyl-CoA <=> Crotonoyl-CoA + H2O (R03026, EC 4.2.1.150, 4.2.1.17). Catalysed by short-chain-enoyl-CoA hydratase: GFH32_17405; 3-hydroxyacyl-CoA dehydrogenase / enoyl-CoA hydratase / 3-hydroxybutyryl-CoA epimerase: GFH32_10895.
  (S)-3-Hydroxybutanoyl-CoA <=> Acetoacetyl-CoA. (S)-3-Hydroxybutanoyl-CoA + NAD+ <=> Acetoacetyl-CoA + NADH + H+ (R01975, EC 1.1.1.35). Catalysed by 3-hydroxyacyl-CoA dehydrogenase / enoyl-CoA hydratase / 3-hydroxybutyryl-CoA epimerase: GFH32_10895; 3-hydroxyacyl-CoA dehydrogenase: GFH32_15820.
  Acetoacetyl-CoA <=> Acetyl-CoA. 2 Acetyl-CoA <=> CoA + Acetoacetyl-CoA (R00238, EC 2.3.1.9). Catalysed by acetyl-CoA C-acetyltransferase: GFH32_14790.
  Hydrogen peroxide => Oxygen. 2 Hydrogen peroxide <=> Oxygen + 2 H2O (R00009, EC 1.11.1.6). Catalysed by catalase: GFH32_12565.
  Glycine => L-Serine. 5,10-Methylenetetrahydrofolate + Glycine + H2O <=> Tetrahydrofolate + L-Serine (R00945, EC 2.1.2.1). Catalysed by glycine hydroxymethyltransferase: GFH32_03065.
  D-Glucono-1,5-lactone 6-phosphate => 6-Phospho-D-gluconate. D-Glucono-1,5-lactone 6-phosphate + H2O <=> 6-Phospho-D-gluconate (R02035, EC 3.1.1.31). Catalysed by 6-phosphogluconolactonase: GFH32_02510.
  Coenzyme M 7-mercaptoheptanoylthreonine-phosphate heterodisulfide => Coenzyme B + Coenzyme M. Coenzyme M 7-mercaptoheptanoylthreonine-phosphate heterodisulfide + Dihydromethanophenazine <=> Coenzyme B + Coenzyme M + Methanophenazine (R04540, EC 1.8.98.1). Catalysed by heterodisulfide reductase subunit D: GFH32_04735.
  Acetate => Acetyl-CoA. ATP + Acetate + CoA <=> AMP + Diphosphate + Acetyl-CoA (R00235, EC 6.2.1.1). Catalysed by acetyl-CoA synthetase: acs (GFH32_02555).
  10-Formyltetrahydrofolate => 5,10-Methenyltetrahydrofolate. 5,10-Methenyltetrahydrofolate + H2O <=> 10-Formyltetrahydrofolate + H+ (R01655, EC 3.5.4.9). Catalysed by methylenetetrahydrofolate dehydrogenase (NADP+) / methenyltetrahydrofolate cyclohydrolase: GFH32_07735.
  5,10-Methenyltetrahydrofolate => 5,10-Methylenetetrahydrofolate. 5,10-Methylenetetrahydrofolate + NADP+ <=> 5,10-Methenyltetrahydrofolate + NADPH (R01220, EC 1.5.1.5). Catalysed by methylenetetrahydrofolate dehydrogenase (NADP+) / methenyltetrahydrofolate cyclohydrolase: GFH32_07735.
  5,10-Methylenetetrahydrofolate => 5-Methyltetrahydrofolate. 5-Methyltetrahydrofolate + NAD+ <=> 5,10-Methylenetetrahydrofolate + NADH + H+ (R07168, EC 1.5.1.54). Catalysed by methylenetetrahydrofolate reductase (NADH): GFH32_15895.
  (S)-Malate <=> Pyruvate + CO2. (S)-Malate + NADP+ <=> Pyruvate + CO2 + NADPH + H+ (R00216, EC 1.1.1.40). Catalysed by malate dehydrogenase (oxaloacetate-decarboxylating)(NADP+): GFH32_02175.
  D-Ribose 5-phosphate <=> 5-Phospho-alpha-D-ribose 1-diphosphate. ATP + D-Ribose 5-phosphate <=> AMP + 5-Phospho-alpha-D-ribose 1-diphosphate (R01049, EC 2.7.6.1). Catalysed by ribose-phosphate pyrophosphokinase: prs (GFH32_03730).
  2-Oxoglutarate <=> L-Glutamate. L-Glutamate + NADP+ + H2O <=> 2-Oxoglutarate + Ammonia + NADPH + H+ (R00248, EC 1.4.1.3). Catalysed by glutamate dehydrogenase (NAD(P)+): GFH32_00130.
  Pyruvate => Acetyl-CoA. Pyruvate + CoA + NAD+ <=> Acetyl-CoA + CO2 + NADH + H+ (R00209, EC 1.2.1.104). Catalysed by pyruvate dehydrogenase E1 component subunit alpha: pdhA (GFH32_15335); pyruvate dehydrogenase E1 component subunit beta: GFH32_18020; dihydrolipoyl dehydrogenase: lpdA; pyruvate dehydrogenase E2 component (dihydrolipoyllysine-residue acetyltransferase): GFH32_15330.
  Crotonoyl-CoA => Butanoyl-CoA. Butanoyl-CoA + NAD+ <=> Crotonoyl-CoA + NADH + H+ (R01171, EC 1.3.1.44). Catalysed by enoyl-[acyl-carrier protein] reductase / trans-2-enoyl-CoA reductase (NAD+): fabV (GFH32_07715).
  D-Glyceraldehyde 3-phosphate => 3-Phospho-D-glycerate. D-Glyceraldehyde 3-phosphate + NADP+ + H2O <=> 3-Phospho-D-glycerate + NADPH + H+ (R01058, EC 1.2.1.9). Catalysed by glyceraldehyde-3-phosphate dehydrogenase (NADP+): GFH32_12075.
  2-Oxoglutarate => Succinyl-CoA. 2-Oxoglutarate + CoA + NAD+ <=> Succinyl-CoA + CO2 + NADH + H+ (R08549, EC 1.2.1.105). Catalysed by 2-oxoglutarate dehydrogenase E1 component: GFH32_05085; dihydrolipoyl dehydrogenase: lpdA; 2-oxoglutarate dehydrogenase E2 component (dihydrolipoamide succinyltransferase): GFH32_04150, odhB.
  alpha-D-Glucose 6-phosphate <=> beta-D-Fructose 6-phosphate (R02740, EC 5.3.1.9). Catalysed by glucose-6-phosphate isomerase: GFH32_17340.
  L-Serine => Ammonia + Pyruvate. L-Serine <=> Pyruvate + Ammonia (R00220, EC 4.3.1.17, 4.3.1.19). Catalysed by L-serine dehydratase: GFH32_01635; threonine dehydratase: ilvA (GFH32_14875).
  Links beta-D-Glucose and D-Glucono-1,5-lactone. beta-D-Glucose + NAD+ <=> D-Glucono-1,5-lactone + NADH + H+ (R01520, EC 1.1.1.47). Catalysed by glucose 1-dehydrogenase: GFH32_06045.
  D-Glucono-1,5-lactone => D-Gluconic acid. D-Glucono-1,5-lactone + H2O <=> D-Gluconic acid (R01519, EC 3.1.1.17). Catalysed by gluconolactonase: GFH32_12100.
  Links beta-D-Glucose and D-Glucono-1,5-lactone. beta-D-Glucose + NADP+ <=> D-Glucono-1,5-lactone + NADPH + H+ (R01521, EC 1.1.1.47). Catalysed by glucose 1-dehydrogenase: GFH32_06045.

[Modules complete in this genome]
  Cysteine biosynthesis, serine => cysteine (M00021)
  Citrate cycle, first carbon oxidation, oxaloacetate => 2-oxoglutarate (M00010)
  Citrate cycle, second carbon oxidation, 2-oxoglutarate => oxaloacetate (M00011)
  Glycolysis, core module involving three-carbon compounds (M00002)
  PRPP biosynthesis, ribose-5P => PRPP (M00005)
  Pentose phosphate pathway, non-oxidative phase, fructose-6P => ribose-5P (M00007)
  Citrate cycle (TCA cycle, Krebs cycle) (M00009)
  Glycine cleavage system (M00621)
  CAM (Crassulacean acid metabolism), dark (M00168)
  Pyruvate oxidation, pyruvate => acetyl-CoA (M00307)
  Methylcitrate cycle (M00982)
